reduced_model_S27 (LewisLabUCSD/iCHO3K): PROTEIN ASSEMBLY
Organism: an organism or community that the file does not name
5 reactions and 18 genes.

reaction | equation | compartment | EC | gene rule | PMID
HMR_5166: Apo-Ai Protein Assembly | 17 l-argininium(1+) + 16 l-aspartate(1-) + 801 atp c10h12n5o13p3 + 5 l-asparagine + 1068 h2o + 19 l-glutamine + 30 l-glutamate(1-) + 23 l-alanine + 10 l-proline + 4 l-methionine + 6 l-histidine + 16 l-serine + 11 glycine + 12 l-threonine + 41 l-leucine + 22 l-lysinium(1+) + 8 l-phenylalanine + 5 l-tryptophan + 7 l-tyrosine + 15 l-valine => 801 phosphate + 801 adp c10h12n5o10p2 + apoa1 | cytosol | - | Bmp1 or Apoa1 | -
r1097: Acp Protein Assembly | 3 l-alanine + 3 glycine + l-asparagine + 348 h2o + 13 l-aspartate(1-) + 9 l-glutamate(1-) + l-argininium(1+) + 5 l-proline + 348 atp c10h12n5o13p3 + 3 l-glutamine + 3 l-serine + l-threonine + l-cysteine + 5 l-methionine + 3 l-phenylalanine + 4 l-tyrosine + 8 l-isoleucine + 10 l-leucine + 7 l-lysinium(1+) + 6 l-valine + l-histidine => 261 adp c10h12n5o10p2 + 261 phosphate + 87 amp c10h12n5o7p + 87 diphosphate + mitoapo-acp | mitochondrion | - | Ndufab1 | -
r1402: Glycogenin Protein Assembly | 12 l-argininium(1+) + 26 l-aspartate(1-) + 1400 atp c10h12n5o13p3 + 12 l-asparagine + 1400 h2o + 14 l-glutamine + 15 l-glutamate(1-) + 22 l-alanine + 15 l-proline + 8 l-methionine + 9 l-histidine + 31 l-serine + 18 glycine + 25 l-threonine + 6 l-cysteine + 12 l-isoleucine + 39 l-leucine + 18 l-lysinium(1+) + 20 l-phenylalanine + 7 l-tryptophan + 13 l-tyrosine + 28 l-valine => 350 amp c10h12n5o7p + 350 diphosphate + 1050 phosphate + 1050 adp c10h12n5o10p2 + primed glycogenin (glycogenin-8[1,4-glc]) | cytosol | - | Gyg1 | -
HMR_0031: Lipid droplet formation | 0.0024 1-alkyl 2-acylglycerol 3-phosphocholine + 0.005 chsterol c + 0.19 Diacylglycerol + 0.0014 lysophosphatidylethanolamine + 0.0016 1-phosphatidyl-1d-myo-inositol(1-) + 0.0092 phosphatidylcholine + 0.0034 phosphatidylethanolamine + 0.0002 phosphatidylserine + 0.0004 sphingomyelin betaine + 0.34 cholesterol ester + 0.44 triacylglycerol-ld-pool + 0.0006 lysophosphatidylcholine + 0.005 r total 2 position + 0.0008 1-alkenyl 2-acylglycerol 3-phosphoethanolamine plasmalogen => lipid-droplet | cytosol | - | Plin3 or Fitm1 or Plin2 or Plin4 or Plin1 or Bscl2 or Cidea or Fitm2 | -
HMR_0032: Lipid droplet degradation | lipid-droplet => 0.0024 1-alkyl 2-acylglycerol 3-phosphocholine + 0.005 chsterol c + 0.19 Diacylglycerol + 0.0014 lysophosphatidylethanolamine + 0.0016 1-phosphatidyl-1d-myo-inositol(1-) + 0.0092 phosphatidylcholine + 0.0034 phosphatidylethanolamine + 0.0002 phosphatidylserine + 0.0004 sphingomyelin betaine + 0.34 cholesterol ester + 0.44 triacylglycerol-ld-pool + 0.0006 lysophosphatidylcholine + 0.005 r total 2 position + 0.0008 1-alkenyl 2-acylglycerol 3-phosphoethanolamine plasmalogen | cytosol | - | Prkaca or Prkacb or Fabp4 or Ppp1ca or Ppp1cc or Ppp1cb | -

Genes: Bmp1, Apoa1, Plin3, Fitm1, Plin2, Plin4, Plin1, Bscl2, Cidea, Fitm2, Prkaca, Prkacb, Fabp4, Ppp1ca, Ppp1cc, Ppp1cb, Ndufab1, Gyg1